157688.7 (emmamglass/ProbioticsAndWomensHealth): Purine metabolism
Organism: Leptotrichia hofstadii
64 reactions and 62 genes.
The model file names no subsystems; reactions are grouped by the subsystem or pathway that their identifiers have in BiGG, VMH, KEGG or MetaCyc, so a group may be only a fragment of its pathway.
Identifiers like saf:SULAZ_1426 are KEGG genes, often of other species, which seem to stand in for this genome's matching genes.

- H2O + ATP => ADP + Phosphate + H+ in the cytosol. 3.6.4.9-RXN (EC 3.6.1.15, 3.6.1.3, 3.6.1.5), encoded by saf:SULAZ_1426 or cfm:BJL90_02685 or sbr:SY1_03580 or mana:MAMMFC1_02834 or lhf:JCM16775_1969.
- ADPribose + H2O => AMP + 2 H+ + ribose-5-phosphate in the cytosol. Adp-Ribose Pyrophosphatase (EC 3.6.1.-, 3.6.1.13, 3.6.1.21), encoded by dee:HQN60_01875 or lhf:JCM16775_1432.
- 5'-Phosphoribosyl-4-carboxy-5-aminoimidazole + ATP + L-Aspartate => ADP + Phosphate + 2 H+ + SAICAR in the cytosol. Phosphoribosylaminoimidazole-Succinocarboxamide Synthetase (EC 6.3.2.6), encoded by lhf:JCM16775_1668.
- SAICAR <=> Fumarate + AICAR in the cytosol. 6-N-(1,2-Dicarboxyethyl)Amp Amp-Lyase (EC 4.3.2.2), encoded by lhf:JCM16775_0885.
- Adenylosuccinate <=> AMP + Fumarate in the cytosol. 6-N-(1,2-dicarboxyethyl)AMP AMP-lyase (EC 4.3.2.2), encoded by lhf:JCM16775_0885.
- 10-Formyltetrahydrofolate + AICAR <=> FAICAR + Tetrahydrofolate in the cytosol. 10-Formyltetrahydrofolate:5'-phosphoribosyl-5-amino-4- (EC 2.1.2.3), encoded by lhf:JCM16775_1635.
- 10-Formyltetrahydrofolate + GAR <=> H+ + Tetrahydrofolate + N-Formyl-GAR in the cytosol. Phosphoribosylglycinamide Formyltransferase (EC 2.1.2.2), encoded by fpd:CTM68_10565 or lhf:JCM16775_1664.
- H2O + ATP + L-Glutamine + N-Formyl-GAR => ADP + Phosphate + L-Glutamate + H+ + 5'-Phosphoribosylformylglycinamidine in the cytosol. Phosphoribosylformylglycinamidine Synthase (EC 6.3.5.3), encoded by lhf:JCM16775_1673.
- 5'-Phosphoribosylformylglycinamidine + ATP <=> AIR + ADP + Phosphate + H+ in the cytosol. Phosphoribosylformylglycinamidine Cyclo-Ligase (EC 6.3.3.1), encoded by lhf:JCM16775_1665.
- FAICAR => H2O + IMP in the cytosol. IMP 1,2-hydrolase (decyclizing) (EC 2.1.2.3, 3.5.4.10), encoded by lhf:JCM16775_1635.
- IMP + H2O + NAD <=> XMP + NADH + H+ in the cytosol. IMP dehydrogenase (EC 1.1.1.205), encoded by aps:CFPG_756 or lhf:JCM16775_0860.
- H2O + XMP => Xanthosine + Phosphate in the cytosol. Xanthosine 5'-Phosphate Phosphohydrolase (EC 3.1.3.5), encoded by ceu:A7L45_18780 or lhf:JCM16775_0284 or lhf:JCM16775_0300.
- ATP + NH3 + XMP => PPi + AMP + 3 H+ + GMP in the cytosol. Gmp Synthetase (EC 6.3.4.1, 6.3.5.2), encoded by lhf:JCM16775_2137 or lhf:JCM16775_2166 or lsz:JCM16776_0247.
- GMP + ATP + H+ <=> GDP + ADP in the cytosol. Guanylate Kinase (EC 2.7.4.8), encoded by lhf:JCM16775_0484.
- H2O + GMP <=> Phosphate + Guanosine in the cytosol. 5'-AMP nucleotidase (EC 3.1.3.5), encoded by ceu:A7L45_18780 or lhf:JCM16775_0284 or lhf:JCM16775_0300.
- H2O + ATP + L-Glutamine + XMP => PPi + AMP + L-Glutamate + 3 H+ + GMP in the cytosol. GMP synthase (EC 6.3.5.2), encoded by lhf:JCM16775_2137 or lhf:JCM16775_2166 or lsz:JCM16776_0247.
- H2O + IMP <=> Inosine + Phosphate in the cytosol. 5'-AMP nucleotidase (EC 3.1.3.5, 3.1.3.99), encoded by ceu:A7L45_18780 or lhf:JCM16775_0284 or lhf:JCM16775_0300.
- GTP + L-Aspartate + IMP => Phosphate + GDP + 2 H+ + Adenylosuccinate in the cytosol. ADENYLOSUCCINATE-SYNTHASE-RXN (EC 6.3.4.4), encoded by lhf:JCM16775_0881.
- PRPP + Guanine => PPi + H+ + GMP in the cytosol. Diphosphate 5-Phospho-Alpha-D-Ribosyltransferase (EC 2.4.2.22, 2.4.2.7, 2.4.2.8), encoded by lhf:JCM16775_2183 or lhf:JCM16775_1220 or syf:Synpcc7942_2454.
- 5-Amino-4-imidazolecarboxyamide + PRPP => AICAR + PPi + H+ in the cytosol. 1-(5'-Phosphoribosyl)-5-Amino-4-Imidazolecarboxamide:Pyrophosphate Phosphoribosyltransferase (EC 2.4.2.7), encoded by lhf:JCM16775_2183 or syf:Synpcc7942_2454.
- dITP + H2O => dIMP + PPi + 2 H+ in the cytosol. 2'-Deoxyinosine-5'-triphosphate pyrophosphohydrolase (EC 3.6.1.-, 3.6.1.19), encoded by lhg:JMUB5056_0509 or ntr:B0W44_04475 or gct:GC56T3_0826.
- XTP + H2O => PPi + 2 H+ + XMP in the cytosol. XTP pyrophosphohydrolase (EC 3.6.1.-, 3.6.1.19, 3.6.1.66), encoded by lhg:JMUB5056_0509 or ntr:B0W44_04475 or gct:GC56T3_0826.
- H2O + GTP => PPi + 2 H+ + GMP in the cytosol. GTP diphosphohydrolase (diphosphate-forming) (EC 3.6.1.19, 3.6.1.8), encoded by lhg:JMUB5056_0509 or ntr:B0W44_04475 or gct:GC56T3_0826.
- ITP + H2O => PPi + 2 H+ + IMP in the cytosol. Inosine 5'-triphosphate pyrophosphohydrolase (EC 3.6.1.-, 3.6.1.19, 3.6.1.8), encoded by lhg:JMUB5056_0509 or ntr:B0W44_04475 or gct:GC56T3_0826.
- ATP => cAMP + PPi + H+ in the cytosol. Adenylate Cyclase, Nucleus (EC 4.6.1.1), encoded by oni:Osc7112_4342 or cja:CJA_3519 or cmr:Cycma_3864 or bof:FQV39_14950 or aba:Acid345_2395 or lfs:HFV01_24045 or len:LEP3755_10520 or ter:Tery_3412.
- GTP => cGMP + PPi + H+ in the cytosol. Guanylate Cyclase, Nucleus (EC 4.6.1.1, 4.6.1.2), encoded by oni:Osc7112_4342 or cja:CJA_3519 or cmr:Cycma_3864 or bof:FQV39_14950 or aba:Acid345_2395 or lfs:HFV01_24045 or len:LEP3755_10520 or ter:Tery_3412.
- 2',3'-Cyclic GMP + H2O <=> Gp + H+ in the cytosol. 2',3'-Cyclic GMP 3'-nucleotidohydrolase (EC 3.1.4.16), encoded by ceu:A7L45_18780 or lhf:JCM16775_0286.
- H2O + Gp => Guanosine + Phosphate in the cytosol. 3'-nucleotidase (GMP) (EC 3.1.3.6), encoded by ceu:A7L45_18780 or lhf:JCM16775_0286.
- 2',3'-Cyclic AMP + H2O <=> 3'-AMP + H+ in the cytosol. 2',3'-Cyclic AMP 3'-nucleotidohydrolase (EC 3.1.4.16), encoded by ceu:A7L45_18780 or lhf:JCM16775_0286.
- H2O + 3'-AMP => Phosphate + Adenosine in the cytosol. 3'-Adenosine monophosphate phosphohydrolase (EC 3.1.3.6), encoded by ceu:A7L45_18780 or lhf:JCM16775_0286.
- Phosphate + Adenosine <=> Adenine + Ribose 1-phosphate in the cytosol. Purine Nucleoside Phosphorylase (EC 2.4.2.1), encoded by lhf:JCM16775_1585.
- PRPP + Adenine => PPi + AMP + H+ in the cytosol. ADENPRIBOSYLTRAN-RXN (EC 2.4.2.7, 2.4.2.8), encoded by lhf:JCM16775_2183 or lhf:JCM16775_1220 or syf:Synpcc7942_2454.
- Adenine + deoxyribose-1-phosphate => Phosphate + Deoxyadenosine in the cytosol. Deoxyadenosine:orthophosphate ribosyltransferase (EC 2.4.2.1), encoded by lhf:JCM16775_1585.
- HYXN + Ribose 1-phosphate => Phosphate + Inosine in the cytosol. Inosine:Phosphate Alpha-D-Ribosyltransferase (EC 2.4.2.1, 2.4.2.15), encoded by lhf:JCM16775_1585.
- XAN + Ribose 1-phosphate => Phosphate + Xanthosine in the cytosol. Xanthosine:Orthophosphate Ribosyltransferase (EC 2.4.2.-, 2.4.2.1), encoded by lhf:JCM16775_1585.
- Guanine + Ribose 1-phosphate => Phosphate + Guanosine in the cytosol. Purine Nucleoside Phosphorylase (EC 2.4.2.1, 2.4.2.15), encoded by lhf:JCM16775_1585.
- H2O + AMP => Adenosine + Phosphate in the cytosol. 5'-Nucleotidase (EC 3.1.3.5), encoded by ceu:A7L45_18780 or lhf:JCM16775_0284 or lhf:JCM16775_0300.
- dAMP + H2O => Deoxyadenosine + Phosphate in the cytosol. 2'-Deoxyadenosine 5'-monophosphate phosphohydrolase (EC 3.1.3.5), encoded by ceu:A7L45_18780 or lhf:JCM16775_0284 or lhf:JCM16775_0300.
- HYXN + PRPP => PPi + H+ + IMP in the cytosol. Hypoxanthine Phosphoribosyltransferase (EC 2.4.2.8), encoded by lhf:JCM16775_1220.
- XAN + PRPP => PPi + H+ + XMP in the cytosol. Xmp:Pyrophosphate Phosphoribosyltransferase (EC 2.4.2.22, 2.4.2.8), encoded by lhf:JCM16775_1220.
- PPi + APS => Sulfate + ATP in the cytosol. Sulfate Adenylyltransferase (EC 2.7.7.4), encoded by xau:Xaut_1400 or alus:STSP2_00020 or anc:GBB76_10480 or lhf:JCM16775_2042 or aua:M673_03140 or maqu:Maq22A_c18930 or lhf:JCM16775_2041 or bra:BRADO1063.
- ATP + APS <=> 3-phosphoadenylylsulfate + ADP + H+ in the cytosol. Adenylylsulfate Kinase (EC 2.7.1.25), encoded by xau:Xaut_1400 or alus:STSP2_00020 or anc:GBB76_10480 or bra:BRADO1063.
- Guanine + deoxyribose-1-phosphate => Phosphate + Deoxyguanosine in the cytosol. Deoxyguanosine:orthophosphate ribosyltransferase (EC 2.4.2.1, 2.4.2.4), encoded by lhf:JCM16775_1585.
- HYXN + deoxyribose-1-phosphate => Deoxyinosine + Phosphate in the cytosol. Deoxyinosine:orthophosphate ribosyltransferase (EC 2.4.2.1, 2.4.2.4), encoded by lhf:JCM16775_1585.
- GDP + trdrd <=> H2O + dGDP + trdox in the cytosol. 2'-Deoxyguanosine 5'-diphosphate:oxidized-thioredoxin (EC 1.17.4.1), encoded by lhf:JCM16775_1405 or pzi:CWO85_01355 or lhf:JCM16775_1410.
- dGMP + ATP + H+ <=> dGDP + ADP in the cytosol. Dgmp Phosphotransferase (EC 2.7.4.12, 2.7.4.8), encoded by lhf:JCM16775_0484.
- Phosphoenolpyruvate + H+ + dGDP <=> Pyruvate + dGTP in the cytosol. dATP:pyruvate O2-phosphotransferase (EC 2.7.1.40), encoded by lhf:JCM16775_1427.
- GDP + Phosphoenolpyruvate + H+ <=> Pyruvate + GTP in the cytosol. GTP:pyruvate 2-O-phosphotransferase (EC 2.7.1.40), encoded by lhf:JCM16775_1427.
- Phosphoenolpyruvate + H+ + dADP <=> Pyruvate + dATP in the cytosol. dATP:pyruvate 2-O-phosphotransferase (EC 2.7.1.40), encoded by lhf:JCM16775_1427.
- dGTP + H2O => PPi + 2 H+ + dGMP in the cytosol. 2'-Deoxyguanosine 5'-triphosphate diphosphohydrolase (EC 3.6.1.-, 3.6.1.19), encoded by lhg:JMUB5056_0509 or ntr:B0W44_04475 or gct:GC56T3_0826.
- H2O + dGMP => Deoxyguanosine + Phosphate in the cytosol. 2'-Deoxyguanosine 5'-monophosphate phosphohydrolase (EC 3.1.3.5), encoded by ceu:A7L45_18780 or lhf:JCM16775_0284 or lhf:JCM16775_0300.
- ADP + trdrd <=> dADP + H2O + trdox in the cytosol. 2'-Deoxyadenosine 5'-diphosphate:oxidized-thioredoxin (EC 1.17.4.1), encoded by lhf:JCM16775_1405 or pzi:CWO85_01355 or lhf:JCM16775_1410.
- ATP + H+ + dAMP <=> ADP + dADP in the cytosol. Atp:Damp Phosphotransferase (EC 2.7.4.11, 2.7.4.3), encoded by lhf:JCM16775_0145.
- ATP + AMP + H+ <=> 2 ADP in the cytosol. Adenylokinase (EC 2.7.4.3), encoded by lhf:JCM16775_0145.
- ATP + GTP <=> Guanosine 5'-triphosphate,3'-diphosphate + AMP + 2 H+ in the cytosol. Gtp Diphosphokinase (EC 2.7.6.5), encoded by lhf:JCM16775_0280.
- H2O + Guanosine 5'-triphosphate,3'-diphosphate => Phosphate + H+ + Guanosine 3',5'-bis(diphosphate) in the cytosol. Guanosine-5'-Triphosphate,3'-Diphosphate Pyrophosphatase (EC 3.6.1.11, 3.6.1.40), encoded by tav:G4V39_10830.
- Guanosine 3',5'-bis(diphosphate) + H2O => PPi + GDP in the cytosol. Guanosine-3',5'-bis(diphosphate) 3'-pyrophosphohydrolase (EC 3.1.7.2), encoded by lhf:JCM16775_0280.
- ATP + APS => Sulfate + H+ + AppppA in the cytosol. APS:ATP adenylyltransferase (EC 2.7.7.53), encoded by pfi:PFC_04760.
- AppppA + H2O <=> 2 ADP in the cytosol. Bis(5'-Nucleosyl)-Tetraphosphatase (Symmetrical) (EC 3.6.1.41), encoded by coo:CCU_09870 or bprc:D521_0243.
- ATP + ADP => Phosphate + H+ + AppppA in the cytosol. ADP:ATP adenylyltransferase (EC 2.7.7.53), encoded by pfi:PFC_04760.
- 5'-Phosphoribosyl-4-carboxy-5-aminoimidazole => 5-phosphoribosyl-5-carboxyaminoimidazole + H+ in the cytosol. 5-carboxyamino-1-(5-phospho-D-ribosyl)imidazole carboxymutase (EC 5.4.99.18), encoded by lhf:JCM16775_1670.
- Urate + NADH + O2 + H+ => 5-Hydroxyisourate + H2O + NAD in the cytosol. Urate,Nadh:Oxygen Oxidoreductase (5-Hydroxyisourate Forming) (EC 1.14.13.113), encoded by kgy:EHF36_08190.
- H2O + L-Glutamine + PRPP => PPi + L-Glutamate + H+ + 5-Phosphoribosylamine in the cytosol. Glutamine Ribosylpyrophosphate 5-Phosphate Amidotransferase (EC 2.4.2.14), encoded by lhf:JCM16775_1667.
- 5-Phosphoribosylamine + ATP + Glycine => GAR + ADP + Phosphate + H+ in the cytosol. Phosphoribosylglycinamide Synthetase (EC 6.3.4.13), encoded by lhf:JCM16775_1623.